A KEGG organism pathway
Organism: Pseudodesulfovibrio cashew (Prokaryotes > Bacteria > Thermodesulfobacteriota > Pseudodesulfovibrio) (part 5 of 6)
Genes are placed on KEGG's reference pathway by orthology. The organism may not use every step.

## Further reactions
  L-Arogenate <=> L-Phenylalanine. L-Arogenate <=> L-Phenylalanine + H2O + CO2 (R00691, EC 4.2.1.51). Catalysed by chorismate mutase / prephenate dehydratase: pheA.
  L-Glutamate 5-semialdehyde <=> L-Glutamate. L-Glutamate 5-semialdehyde + NADP+ + H2O <=> L-Glutamate + NADPH + H+ (R13148, EC 1.2.1.88). Catalysed by RHH-type transcriptional regulator, proline utilization regulon repressor / proline dehydrogenase / delta 1-pyrroline-5-carboxylate dehydrogenase: GM415_11905.
  UDP-glucuronate <=> UDP-D-galacturonate (R01385, EC 5.1.3.6). Catalysed by UDP-glucuronate 4-epimerase: GM415_05060.
  UDP-alpha-D-galactose <=> UDP-alpha-D-galactofuranose (R00505, EC 5.4.99.9). Catalysed by UDP-galactopyranose mutase: GM415_03970.
  Hexadecanoic acid <=> Palmitoyl-CoA. ATP + Hexadecanoic acid + CoA <=> AMP + Palmitoyl-CoA + Diphosphate (R01280, EC 6.2.1.3). Catalysed by long-chain-fatty-acid---CoA ligase: GM415_00655, GM415_02095, GM415_07730.
  Ubiquinone + NADH + H+ => Ubiquinol + NAD+. Ubiquinone + NADH + H+ + 4 H+ <=> Ubiquinol + NAD+ + 4 H+ (R11945, EC 7.1.1.2). Catalysed by NADH-quinone oxidoreductase subunit A: GM415_16580; NADH-quinone oxidoreductase subunit B: GM415_16575; NADH-quinone oxidoreductase subunit C: GM415_16570; NADH-quinone oxidoreductase subunit D: GM415_16565; NADH-quinone oxidoreductase subunit H: nuoH (GM415_16560); NADH-quinone oxidoreductase subunit I: GM415_16555; NADH-quinone oxidoreductase subunit J: GM415_16550; NADH-quinone oxidoreductase subunit K: nuoK (GM415_16545); NADH-quinone oxidoreductase subunit M: GM415_16525; NADH-quinone oxidoreductase subunit N: nuoN (GM415_16520).
  D-Ribose 5-phosphate <=> 5-Phospho-alpha-D-ribose 1-diphosphate. ATP + D-Ribose 5-phosphate <=> AMP + 5-Phospho-alpha-D-ribose 1-diphosphate (R01049, EC 2.7.6.1). Catalysed by ribose-phosphate pyrophosphokinase: prs (GM415_10240).
  2-Oxoadipate <=> Glutaryl-CoA. 2-Oxoadipate + CoA + NAD+ <=> Glutaryl-CoA + CO2 + NADH + H+ (R01933, EC 1.2.1.-). Catalysed by dihydrolipoyl dehydrogenase: GM415_16445, lpdA.
  Malonyl-[acyl-carrier protein] + Hexadecanoyl-[acp] <=> 3-Oxostearoyl-[acp]. Hexadecanoyl-[acp] + Malonyl-[acyl-carrier protein] <=> 3-Oxostearoyl-[acp] + Acyl-carrier protein + CO2 (R07762, EC 2.3.1.179). Catalysed by 3-oxoacyl-[acyl-carrier-protein] synthase II: fabF.
  3-Oxostearoyl-[acp] <=> (3R)-3-Hydroxyoctadecanoyl-[acyl-carrier protein]. 3-Oxostearoyl-[acp] + NADPH + H+ <=> (3R)-3-Hydroxyoctadecanoyl-[acyl-carrier protein] + NADP+ (R07763, EC 1.1.1.100). Catalysed by 3-oxoacyl-[acyl-carrier protein] reductase: fabG.
  (3R)-3-Hydroxyoctadecanoyl-[acyl-carrier protein] <=> (2E)-Octadecenoyl-[acp]. (3R)-3-Hydroxyoctadecanoyl-[acyl-carrier protein] <=> (2E)-Octadecenoyl-[acp] + H2O (R07764, EC 2.3.1.-, 4.2.1.-). Catalysed by 3-hydroxyacyl-[acyl-carrier-protein] dehydratase: fabZ.
  (2E)-Octadecenoyl-[acp] <=> Octadecanoyl-[acyl-carrier protein]. (2E)-Octadecenoyl-[acp] + NADH + H+ <=> Octadecanoyl-[acyl-carrier protein] + NAD+ (R07765, EC 1.3.1.9). Catalysed by enoyl-[acyl-carrier protein] reductase I: GM415_04930.
  Octanoic acid <=> [Lipoyl-carrier protein E2]-N6-octanoyl-L-lysine. ATP + Octanoic acid + Lipoyl-carrier protein E2 <=> [Lipoyl-carrier protein E2]-N6-octanoyl-L-lysine + AMP + Diphosphate (R12429, EC 6.3.1.20). Catalysed by lipoate---protein ligase: GM415_17345.
  CoA <=> Acyl-carrier protein. CoA + Apo-[acyl-carrier protein] <=> Adenosine 3',5'-bisphosphate + Acyl-carrier protein (R01625, EC 2.7.8.7). Catalysed by holo-[acyl-carrier protein] synthase: GM415_14355.
  Pantetheine 4'-phosphate <=> Dephospho-CoA. Dephospho-CoA + H2O <=> Pantetheine 4'-phosphate + AMP (R03036, EC 3.6.1.9). Catalysed by nucleoside triphosphate diphosphatase: mazG (GM415_15900).
  3-Oxopropanoate <=> beta-Alanine. beta-Alanine + 2-Oxoglutarate <=> 3-Oxopropanoate + L-Glutamate (R00908, EC 2.6.1.120, 2.6.1.19). Catalysed by 4-aminobutyrate aminotransferase / (S)-3-amino-2-methylpropionate transaminase / 5-aminovalerate transaminase: gabT; beta-alanine---2-oxoglutarate transaminase: GM415_00260.
  Propanoyl-CoA <=> Propanoyl phosphate. Propanoyl-CoA + Orthophosphate <=> Propanoyl phosphate + CoA (R00921, EC 2.3.1.8). Catalysed by phosphate acetyltransferase: GM415_17020.
  Fumarate <=> L-Aspartate. L-Aspartate <=> Fumarate + Ammonia (R00490, EC 4.3.1.1). Catalysed by aspartate ammonia-lyase: aspA (GM415_11170), GM415_17560.
  L-Glutamate <=> L-Glutamine. L-Glutamine + H2O <=> L-Glutamate + Ammonia (R00256, EC 3.5.1.2, 6.3.5.5). Catalysed by carbamoyl-phosphate synthase large subunit: carB; carbamoyl-phosphate synthase small subunit: carA; phosphoribosylformylglycinamidine synthase subunit PurQ / glutaminase: GM415_13635.
  L-Glutamate <=> D-Glutamate (R00260, EC 5.1.1.3). Catalysed by glutamate racemase: GM415_05495.
  2-Oxoglutarate <=> L-Glutamate. 2 L-Glutamate + NADP+ <=> L-Glutamine + 2-Oxoglutarate + NADPH + H+ (R00114, EC 1.4.1.13). Catalysed by glutamate synthase (NADPH) large chain: GM415_12440; glutamate synthase (NADPH) small chain: gltA.
  L-Glutamate <=> (S)-1-Pyrroline-5-carboxylate. (S)-1-Pyrroline-5-carboxylate + NAD+ + 2 H2O <=> L-Glutamate + NADH + H+ (R00707, EC 1.2.1.88). Catalysed by RHH-type transcriptional regulator, proline utilization regulon repressor / proline dehydrogenase / delta 1-pyrroline-5-carboxylate dehydrogenase: GM415_11905.
  2-Oxoglutarate <=> L-Glutamate. L-Glutamate + NAD+ + H2O <=> 2-Oxoglutarate + Ammonia + NADH + H+ (R00243, EC 1.4.1.2). Catalysed by glutamate dehydrogenase: GM415_11230.
  (4R)-4-Hydroxy-2-oxoglutarate <=> L-erythro-4-Hydroxyglutamate. L-erythro-4-Hydroxyglutamate + 2-Oxoglutarate <=> (4R)-4-Hydroxy-2-oxoglutarate + L-Glutamate (R05052, EC 2.6.1.1). Catalysed by aspartate aminotransferase: GM415_06745; aspartate aminotransferase: GM415_10565.
  L-erythro-4-Hydroxyglutamate <=> L-1-Pyrroline-3-hydroxy-5-carboxylate. L-1-Pyrroline-3-hydroxy-5-carboxylate + NAD+ + 2 H2O <=> L-erythro-4-Hydroxyglutamate + NADH + H+ (R04444, EC 1.2.1.88). Catalysed by RHH-type transcriptional regulator, proline utilization regulon repressor / proline dehydrogenase / delta 1-pyrroline-5-carboxylate dehydrogenase: GM415_11905.
  L-erythro-4-Hydroxyglutamate <=> L-1-Pyrroline-3-hydroxy-5-carboxylate. L-1-Pyrroline-3-hydroxy-5-carboxylate + NADP+ + 2 H2O <=> L-erythro-4-Hydroxyglutamate + NADPH + H+ (R04445, EC 1.2.1.88). Catalysed by RHH-type transcriptional regulator, proline utilization regulon repressor / proline dehydrogenase / delta 1-pyrroline-5-carboxylate dehydrogenase: GM415_11905.
  L-erythro-4-Hydroxyglutamate <=> L-4-Hydroxyglutamate semialdehyde. L-erythro-4-Hydroxyglutamate + NADH + H+ <=> L-4-Hydroxyglutamate semialdehyde + NAD+ + H2O (R05051, EC 1.2.1.88). Catalysed by RHH-type transcriptional regulator, proline utilization regulon repressor / proline dehydrogenase / delta 1-pyrroline-5-carboxylate dehydrogenase: GM415_11905.
  (4R)-4-Hydroxy-2-oxoglutarate <=> L-erythro-4-Hydroxyglutamate. D-Aspartate + (4R)-4-Hydroxy-2-oxoglutarate <=> Oxaloacetate + L-erythro-4-Hydroxyglutamate (R05053, EC 2.6.1.21). Catalysed by D-alanine transaminase: GM415_09895.
  Glyoxylate <=> Glycolate. Glycolate + Acceptor <=> Glyoxylate + Reduced acceptor (R00476, EC 1.1.99.14). Catalysed by glycolate dehydrogenase FAD-linked subunit: GM415_07300, GM415_17030; glycolate dehydrogenase iron-sulfur subunit: GM415_07310, GM415_17025.
  Glycine <=> L-Threonine. L-Threonine <=> Glycine + Acetaldehyde (R00751, EC 4.1.2.48). Catalysed by threonine aldolase: GM415_08560.
  Ammonia <=> Hydroxylamine. Ammonia + NAD+ + H2O <=> Hydroxylamine + NADH + H+ (R00143, EC 1.7.99.1). Catalysed by hydroxylamine reductase: hcp (GM415_05170), hcp (GM415_15320).
  L-Aspartate <=> D-Aspartate (R00491, EC 5.1.1.13). Catalysed by aspartate racemase: GM415_00665.
  Acetate <=> Acetyl-CoA. ATP + Acetate + CoA <=> ADP + Acetyl-CoA + Orthophosphate (R00229, EC 6.2.1.13). Catalysed by acetate---CoA ligase (ADP-forming): GM415_07510, GM415_10170.
  Acetate <=> Acetyl adenylate. ATP + Acetate <=> Diphosphate + Acetyl adenylate (R00316, EC 6.2.1.1). Catalysed by acetyl-CoA synthetase: GM415_02705, acs.
  Acetyl adenylate <=> Acetyl-CoA. Acetyl adenylate + CoA <=> AMP + Acetyl-CoA (R00236, EC 6.2.1.1). Catalysed by acetyl-CoA synthetase: GM415_02705, acs.
  Methylphosphonate <=> alpha-D-Ribose 1-methylphosphonate 5-triphosphate. ATP + Methylphosphonate <=> alpha-D-Ribose 1-methylphosphonate 5-triphosphate + Adenine (R10185, EC 2.7.8.37). Catalysed by alpha-D-ribose 1-methylphosphonate 5-triphosphate synthase subunit PhnL: phnL (GM415_03400); alpha-D-ribose 1-methylphosphonate 5-triphosphate synthase subunit PhnI: GM415_03385; alpha-D-ribose 1-methylphosphonate 5-triphosphate synthase subunit PhnH: phnH (GM415_03380); alpha-D-ribose 1-methylphosphonate 5-triphosphate synthase subunit PhnG: phnG (GM415_03375).
  alpha-D-Ribose 1-methylphosphonate 5-triphosphate <=> alpha-D-Ribose 1-methylphosphonate 5-phosphate. alpha-D-Ribose 1-methylphosphonate 5-triphosphate + H2O <=> alpha-D-Ribose 1-methylphosphonate 5-phosphate + Diphosphate (R10186, EC 3.6.1.63). Catalysed by alpha-D-ribose 1-methylphosphonate 5-triphosphate diphosphatase: GM415_03345, GM415_03405.
  alpha-D-Ribose 1-methylphosphonate 5-phosphate <=> alpha-D-Ribose 1,2-cyclic phosphate 5-phosphate. alpha-D-Ribose 1-methylphosphonate 5-phosphate + S-Adenosyl-L-methionine + Reduced acceptor <=> alpha-D-Ribose 1,2-cyclic phosphate 5-phosphate + Methane + L-Methionine + 5'-Deoxyadenosine + Acceptor (R10204, EC 4.7.1.1). Catalysed by alpha-D-ribose 1-methylphosphonate 5-phosphate C-P lyase: GM415_03390.
  D-Ribose 1,5-bisphosphate <=> 5-Phospho-alpha-D-ribose 1-diphosphate. D-Ribose 1,5-bisphosphate + ATP <=> 5-Phospho-alpha-D-ribose 1-diphosphate + ADP (R06836, EC 2.7.4.23). Catalysed by ribose 1,5-bisphosphokinase: phnN (GM415_03355).
  Acetyl phosphate <=> Acetate. Acetyl phosphate + H2O <=> Acetate + Orthophosphate (R00317, EC 3.6.1.7). Catalysed by acylphosphatase: GM415_01675, GM415_07855.
  L-Cysteate <=> 3-Sulfopyruvate. L-Cysteate + 2-Oxoglutarate <=> 3-Sulfopyruvate + L-Glutamate (R02433, EC 2.6.1.1). Catalysed by aspartate aminotransferase: GM415_06745; aspartate aminotransferase: GM415_10565.
  Pyruvate <=> D-Alanine. D-Alanine + 2-Oxoglutarate <=> Pyruvate + D-Glutamate (R01148, EC 2.6.1.21). Catalysed by D-alanine transaminase: GM415_09895.
  D-Alanine <=> D-Alanyl-D-alanine. ATP + 2 D-Alanine <=> ADP + Orthophosphate + D-Alanyl-D-alanine (R01150, EC 6.3.2.4). Catalysed by D-alanine-D-alanine ligase: GM415_11575.
  Pyruvate <=> D-Alanine. D-Amino acid + Pyruvate <=> 2-Oxo acid + D-Alanine (R01344, EC 2.6.1.21). Catalysed by D-alanine transaminase: GM415_09895.
  3-Sulfinylpyruvate <=> 3-Sulfino-L-alanine. 3-Sulfino-L-alanine + 2-Oxoglutarate <=> 3-Sulfinylpyruvate + L-Glutamate (R02619, EC 2.6.1.1). Catalysed by aspartate aminotransferase: GM415_06745; aspartate aminotransferase: GM415_10565.
  3-Sulfino-L-alanine <=> Sulfur dioxide. 3-Sulfino-L-alanine <=> L-Alanine + Sulfur dioxide (R00863, EC 4.1.1.12). Catalysed by aspartate 4-decarboxylase: GM415_11140.
  L-Cysteine + [Enzyme]-cysteine <=> [Enzyme]-S-sulfanylcysteine. [Enzyme]-cysteine + L-Cysteine <=> [Enzyme]-S-sulfanylcysteine + L-Alanine (R07460, EC 2.8.1.7). Catalysed by cysteine desulfurase: nifS (GM415_14810).
  Mercaptopyruvate <=> L-Cysteine. L-Cysteine + 2-Oxoglutarate <=> Mercaptopyruvate + Glutamate (R00896, EC 2.6.1.1). Catalysed by aspartate aminotransferase: GM415_06745; aspartate aminotransferase: GM415_10565.
  Phosphoenolpyruvate <=> Pyruvate. Nucleoside triphosphate + Pyruvate <=> NDP + Phosphoenolpyruvate (R02320, EC 2.7.1.40). Catalysed by pyruvate kinase: pyk.
  Oxaloacetate <=> L-Aspartate. L-Aspartate + H2O + Oxygen <=> Oxaloacetate + Ammonia + Hydrogen peroxide (R00357, EC 1.4.3.16). Catalysed by L-aspartate oxidase: nadB.
  Glyoxylate <=> Glycolate. Glycolate + NAD+ <=> Glyoxylate + NADH + H+ (R00717, EC 1.1.1.26). Catalysed by glyoxylate reductase: GM415_09505.
  2-Oxoglutarate <=> Succinyl-CoA. 2-Oxoglutarate + CoA + NAD+ <=> Succinyl-CoA + CO2 + NADH + H+ (R08549, EC 1.2.1.105). Catalysed by dihydrolipoyl dehydrogenase: GM415_16445, lpdA.
  D-Glutamate <=> D-Glutamine. D-Glutamine + H2O <=> D-Glutamate + Ammonia (R01579, EC 3.5.1.2). Catalysed by phosphoribosylformylglycinamidine synthase subunit PurQ / glutaminase: GM415_13635.
  5'-Methylthioadenosine <=> 5'-S-Methyl-5'-thioinosine. 5'-Methylthioadenosine + H2O <=> 5'-S-Methyl-5'-thioinosine + Ammonia (R09660, EC 3.5.4.31). Catalysed by 5-methylthioadenosine/S-adenosylhomocysteine deaminase: GM415_13770.
  (S)-Methylmalonate semialdehyde <=> L-3-Aminoisobutanoate. L-3-Aminoisobutanoate + 2-Oxoglutarate <=> (S)-Methylmalonate semialdehyde + L-Glutamate (R04188, EC 2.6.1.22). Catalysed by 4-aminobutyrate aminotransferase / (S)-3-amino-2-methylpropionate transaminase / 5-aminovalerate transaminase: gabT.
  Phenylpyruvate <=> 2-Hydroxy-3-phenylpropenoate (R01378, EC 5.3.2.1). Catalysed by phenylpyruvate tautomerase: GM415_10775.
  D-Phenylalanine <=> Phenylpyruvate. D-Phenylalanine + 2-Oxoglutarate <=> Phenylpyruvate + D-Glutamate (R01582, EC 2.6.1.21). Catalysed by D-alanine transaminase: GM415_09895.
  3-(4-Hydroxyphenyl)pyruvate <=> 2-Hydroxy-3-(4-hydroxyphenyl)propenoate (R03342, EC 5.3.2.1). Catalysed by phenylpyruvate tautomerase: GM415_10775.
  (S)-4-Hydroxymandelate <=> 4-Hydroxyphenylglyoxylate. (S)-4-Hydroxymandelate + Oxygen <=> 4-Hydroxyphenylglyoxylate + Hydrogen peroxide (R06633, EC 1.1.3.46). Catalysed by 4-hydroxymandelate oxidase: GM415_08775, GM415_17505.
  Itaconate <=> Itaconyl-CoA. ATP + Itaconate + CoA <=> ADP + Orthophosphate + Itaconyl-CoA (R02404, EC 6.2.1.5). Catalysed by succinyl-CoA synthetase alpha subunit: sucD.
  Glycerone phosphate <=> Methylglyoxal. Glycerone phosphate <=> Methylglyoxal + Orthophosphate (R01016, EC 4.2.3.3). Catalysed by methylglyoxal synthase: GM415_17430.
  6-Deoxy-5-ketofructose 1-phosphate <=> 2-Amino-3,7-dideoxy-D-threo-hept-6-ulosonic acid. L-Aspartate 4-semialdehyde + 6-Deoxy-5-ketofructose 1-phosphate <=> 2-Amino-3,7-dideoxy-D-threo-hept-6-ulosonic acid + Hydroxypyruvaldehyde phosphate (R08568, EC 2.2.1.10). Catalysed by fructose-bisphosphate aldolase / 2-amino-3,7-dideoxy-D-threo-hept-6-ulosonate synthase: GM415_01295, GM415_12265.
  2-Amino-3,7-dideoxy-D-threo-hept-6-ulosonic acid <=> 3-Dehydroquinate. 2-Amino-3,7-dideoxy-D-threo-hept-6-ulosonic acid + H2O + NAD+ <=> 3-Dehydroquinate + Ammonia + NADH + H+ (R08569, EC 1.4.1.24). Catalysed by 3-dehydroquinate synthase II: GM415_01300.
  D-Ribulose 5-phosphate <=> D-Ribitol 5-phosphate. D-Ribitol 5-phosphate + NADP+ <=> D-Ribulose 5-phosphate + NADPH + H+ (R01525, EC 1.1.1.405). Catalysed by ribitol-5-phosphate 2-dehydrogenase (NADP+) / D-ribitol-5-phosphate cytidylyltransferase: ispD.
  GTP <=> GMP. GTP + H2O <=> GMP + Diphosphate (R00426, EC 3.6.1.9). Catalysed by nucleoside triphosphate diphosphatase: mazG.
  GTP <=> Guanosine 3'-diphosphate 5'-triphosphate. ATP + GTP <=> AMP + Guanosine 3'-diphosphate 5'-triphosphate (R00429, EC 2.7.6.5). Catalysed by GTP diphosphokinase / guanosine-3',5'-bis(diphosphate) 3'-diphosphatase: GM415_15725.
  Guanosine 3'-diphosphate 5'-triphosphate <=> Guanosine 3',5'-bis(diphosphate). Guanosine 3'-diphosphate 5'-triphosphate + H2O <=> Guanosine 3',5'-bis(diphosphate) + Orthophosphate (R03409, EC 3.6.1.11, 3.6.1.40). Catalysed by exopolyphosphatase / guanosine-5'-triphosphate,3'-diphosphate pyrophosphatase: GM415_08410.
  Guanosine 3',5'-bis(diphosphate) <=> GDP. Guanosine 3',5'-bis(diphosphate) + H2O <=> GDP + Diphosphate (R00336, EC 3.1.7.2). Catalysed by GTP diphosphokinase / guanosine-3',5'-bis(diphosphate) 3'-diphosphatase: GM415_15725.
  GDP <=> GTP. GTP + Pyruvate <=> GDP + Phosphoenolpyruvate (R00430, EC 2.7.1.40). Catalysed by pyruvate kinase: pyk.
  GTP <=> 3',5'-Cyclic GMP. GTP <=> 3',5'-Cyclic GMP + Diphosphate (R00434, EC 4.6.1.1). Catalysed by adenylate cyclase: GM415_13565; adenylate cyclase, class 2: GM415_14925.
  Guanine <=> GMP. GMP + Diphosphate <=> Guanine + 5-Phospho-alpha-D-ribose 1-diphosphate (R01229, EC 2.4.2.22, 2.4.2.8). Catalysed by hypoxanthine phosphoribosyltransferase: hpt (GM415_06915); xanthine phosphoribosyltransferase: GM415_13420.
  Xanthine <=> Xanthosine 5'-phosphate. Xanthosine 5'-phosphate + Diphosphate <=> Xanthine + 5-Phospho-alpha-D-ribose 1-diphosphate (R02142, EC 2.4.2.22, 2.4.2.8). Catalysed by hypoxanthine phosphoribosyltransferase: hpt; xanthine phosphoribosyltransferase: GM415_13420.
  Xanthosine 5'-phosphate <=> Xanthosine. Xanthosine 5'-phosphate + H2O <=> Xanthosine + Orthophosphate (R02719, EC 3.1.3.5). Catalysed by 5'/3'-nucleotidase: surE.
  Xanthosine <=> Xanthine. Xanthosine + Orthophosphate <=> Xanthine + alpha-D-Ribose 1-phosphate (R02297, EC 2.4.2.1). Catalysed by purine-nucleoside phosphorylase: GM415_15805; purine/pyrimidine-nucleoside phosphorylase: GM415_03725.
  dGTP <=> dGMP. dGTP + H2O <=> dGMP + Diphosphate (R01855, EC 3.6.1.-). Catalysed by XTP/dITP diphosphohydrolase: rdgB (GM415_07420).
  dGTP <=> Deoxyguanosine. dGTP + H2O <=> Deoxyguanosine + Triphosphate (R01856, EC 3.1.5.1). Catalysed by dGTPase: dgt (GM415_13460).
  Deoxyguanosine <=> dGMP. dGMP + H2O <=> Deoxyguanosine + Orthophosphate (R01968, EC 3.1.3.5). Catalysed by 5'/3'-nucleotidase: surE.
  Deoxyguanosine <=> Guanine. Deoxyguanosine + Orthophosphate <=> Guanine + 2-Deoxy-D-ribose 1-phosphate (R01969, EC 2.4.2.1). Catalysed by purine-nucleoside phosphorylase: GM415_15805.
  GTP <=> dGTP. GTP + Formate <=> dGTP + CO2 + H2O (R11633, EC 1.1.98.6). Catalysed by ribonucleoside-triphosphate reductase (formate): GM415_08735.
  Tetrahydrofolate <=> 10-Formyltetrahydrofolate. 10-Formyltetrahydrofolate + H2O <=> Formate + Tetrahydrofolate (R00944, EC 3.5.1.10). Catalysed by formyltetrahydrofolate deformylase: purU (GM415_00850).
  Folinic acid <=> 5,10-Methenyltetrahydrofolate. ATP + Folinic acid + H+ <=> ADP + Orthophosphate + 5,10-Methenyltetrahydrofolate (R02301, EC 6.3.3.2). Catalysed by 5-formyltetrahydrofolate cyclo-ligase: GM415_03120.
  Tetrahydrofolate <=> 10-Formyltetrahydrofolate. L-Methionyl-tRNA + 10-Formyltetrahydrofolate <=> Tetrahydrofolate + N-Formylmethionyl-tRNA (R03940, EC 2.1.2.9). Catalysed by methionyl-tRNA formyltransferase: GM415_03020.
  Tetrahydrofolate <=> 5,10-Methenyltetrahydrofolate. 5'-Phosphoribosylglycinamide + 5,10-Methenyltetrahydrofolate + H2O <=> 5'-Phosphoribosyl-N-formylglycinamide + Tetrahydrofolate (R04326, EC 2.1.2.2). Catalysed by phosphoribosylglycinamide formyltransferase 1: purN.
  L-Methionine <=> Methanethiol. O-Acetyl-L-homoserine + Methanethiol <=> L-Methionine + Acetate (R00651, EC 2.5.1.49). Catalysed by O-acetylhomoserine (thiol)-lyase: GM415_14440.
  Hydrogen sulfide <=> Thiosulfate. Thiosulfate + Menaquinol <=> Sulfite + Hydrogen sulfide + Menaquinone (R10149, EC 1.8.5.5). Catalysed by thiosulfate reductase / polysulfide reductase chain A: GM415_04510, GM415_09450; thiosulfate reductase electron transport protein: GM415_09455.
  Adenylyl sulfate <=> P1,P4-Bis(5'-adenosyl)tetraphosphate. Adenylyl sulfate + ATP <=> Sulfate + P1,P4-Bis(5'-adenosyl)tetraphosphate (R01618, EC 2.7.7.53). Catalysed by ATP adenylyltransferase: GM415_14020.
  AMP <=> Adenosine. ATP + Adenosine <=> ADP + AMP (R00185, EC 2.7.1.20). Catalysed by adenosine kinase: GM415_13285.
  Adenosine <=> Adenine. Adenosine + Orthophosphate <=> Adenine + alpha-D-Ribose 1-phosphate (R01561, EC 2.4.2.1). Catalysed by purine-nucleoside phosphorylase: GM415_15805; purine-nucleoside/S-methyl-5'-thioadenosine phosphorylase / adenosine deaminase: GM415_03115; purine/pyrimidine-nucleoside phosphorylase: GM415_03725.
  AMP <=> Adenine. AMP + Diphosphate <=> Adenine + 5-Phospho-alpha-D-ribose 1-diphosphate (R00190, EC 2.4.2.7). Catalysed by adenine phosphoribosyltransferase: GM415_13780.
  P1,P4-Bis(5'-adenosyl)tetraphosphate <=> ADP. ADP + ATP <=> Orthophosphate + P1,P4-Bis(5'-adenosyl)tetraphosphate (R00126, EC 2.7.7.53). Catalysed by ATP adenylyltransferase: GM415_14020.
  ATP <=> AMP. ATP + H2O <=> AMP + Diphosphate (R00087, EC 3.6.1.9). Catalysed by nucleoside triphosphate diphosphatase: mazG.
  ATP <=> 3',5'-Cyclic AMP. ATP <=> 3',5'-Cyclic AMP + Diphosphate (R00089, EC 4.6.1.1). Catalysed by adenylate cyclase: GM415_13565; adenylate cyclase, class 2: GM415_14925.
  dATP <=> dADP. dATP + Pyruvate <=> dADP + Phosphoenolpyruvate (R01138, EC 2.7.1.40). Catalysed by pyruvate kinase: pyk.
  dADP <=> dAMP. ATP + dAMP <=> ADP + dADP (R01547, EC 2.7.4.3). Catalysed by adenylate kinase: GM415_13945.
  dAMP <=> Deoxyadenosine. dAMP + H2O <=> Deoxyadenosine + Orthophosphate (R02088, EC 3.1.3.5). Catalysed by 5'/3'-nucleotidase: surE.
  Deoxyadenosine <=> Adenine. Deoxyadenosine + Orthophosphate <=> Adenine + 2-Deoxy-D-ribose 1-phosphate (R02557, EC 2.4.2.1). Catalysed by purine-nucleoside phosphorylase: GM415_15805.
  ATP <=> dATP. ATP + Formate <=> dATP + CO2 + H2O (R11634, EC 1.1.98.6). Catalysed by ribonucleoside-triphosphate reductase (formate): GM415_08735.
  1-(5'-Phosphoribosyl)-5-amino-4-imidazolecarboxamide <=> 5-Amino-4-imidazolecarboxyamide. 1-(5'-Phosphoribosyl)-5-amino-4-imidazolecarboxamide + Diphosphate <=> 5-Amino-4-imidazolecarboxyamide + 5-Phospho-alpha-D-ribose 1-diphosphate (R04378, EC 2.4.2.7). Catalysed by adenine phosphoribosyltransferase: GM415_13780.
  Hypoxanthine <=> Deoxyinosine. Deoxyinosine + Orthophosphate <=> Hypoxanthine + 2-Deoxy-D-ribose 1-phosphate (R02748, EC 2.4.2.1). Catalysed by purine-nucleoside phosphorylase: GM415_15805.
  IMP <=> Hypoxanthine. IMP + Diphosphate <=> Hypoxanthine + 5-Phospho-alpha-D-ribose 1-diphosphate (R01132, EC 2.4.2.8). Catalysed by hypoxanthine phosphoribosyltransferase: hpt.
  Dimethylallyl diphosphate <=> tRNA containing 6-isopentenyladenosine. Dimethylallyl diphosphate + tRNA adenine <=> Diphosphate + tRNA containing 6-isopentenyladenosine (R01122, EC 2.5.1.75). Catalysed by tRNA dimethylallyltransferase: miaA (GM415_14595).
  D-Fructose <=> D-Fructose 6-phosphate. ATP + D-Fructose <=> ADP + D-Fructose 6-phosphate (R00760, EC 2.7.1.4). Catalysed by fructokinase: GM415_06190.
  D-Fructose 1-phosphate <=> Glycerone phosphate. D-Fructose 1-phosphate <=> Glycerone phosphate + D-Glyceraldehyde (R02568, EC 4.1.2.13). Catalysed by fructose-bisphosphate aldolase, class II: GM415_01085; fructose-bisphosphate aldolase, class I: GM415_05815; fructose-bisphosphate aldolase / 2-amino-3,7-dideoxy-D-threo-hept-6-ulosonate synthase: GM415_01295, GM415_12265.
  D-Fructose 1-phosphate <=> D-Fructose 1,6-bisphosphate. ATP + D-Fructose 1-phosphate <=> ADP + D-Fructose 1,6-bisphosphate (R13203, EC 2.7.1.56). Catalysed by 1-phosphofructokinase: pfkB (GM415_09935).
  D-Mannose <=> D-Mannose 6-phosphate. Protein N(pi)-phospho-L-histidine + D-Mannose <=> Protein histidine + D-Mannose 6-phosphate (R02630, EC 2.7.1.191). Catalysed by mannose PTS system EIIA component: GM415_13690; mannose PTS system EIIC component: GM415_13700; mannose PTS system EIID component: GM415_07275.
  D-Fructose <=> D-Fructose 1-phosphate. Protein N(pi)-phospho-L-histidine + D-Fructose <=> Protein histidine + D-Fructose 1-phosphate (R03232, EC 2.7.1.202). Catalysed by fructose PTS system EIIBC or EIIC component: GM415_09930.
  alpha-D-Glucose <=> beta-D-Glucose (R01602, EC 5.1.3.3). Catalysed by aldose 1-epimerase: GM415_03700.
  beta-D-Glucose <=> beta-D-Glucose 6-phosphate. ATP + beta-D-Glucose <=> ADP + beta-D-Glucose 6-phosphate (R01600, EC 2.7.1.2). Catalysed by glucokinase: GM415_13405.
  CTP <=> CMP. CTP + H2O <=> CMP + Diphosphate (R00515, EC 3.6.1.9, 3.6.1.-). Catalysed by nucleoside triphosphate diphosphatase: mazG; nucleoside triphosphate pyrophosphatase: GM415_13390.
  CMP <=> Cytidine. CMP + H2O <=> Cytidine + Orthophosphate (R00511, EC 3.1.3.5). Catalysed by 5'/3'-nucleotidase: surE.
  Cytidine <=> Uridine. Cytidine + H2O <=> Uridine + Ammonia (R01878, EC 3.5.4.5). Catalysed by cytidine deaminase: GM415_15060.
  Cytidine <=> Cytosine. Cytidine + Orthophosphate <=> Cytosine + alpha-D-Ribose 1-phosphate (R02296, EC 2.4.2.2). Catalysed by purine/pyrimidine-nucleoside phosphorylase: GM415_03725.
  CDP <=> CMP. ATP + CMP <=> ADP + CDP (R00512, EC 2.7.4.25). Catalysed by CMP/dCMP kinase: GM415_07135.
  dUDP <=> dUMP. ATP + dUMP <=> ADP + dUDP (R02098, EC 2.7.4.9). Catalysed by dTMP kinase: GM415_14405.
  dUMP <=> dCMP. dCMP + H2O <=> dUMP + Ammonia (R01663, EC 3.5.4.12). Catalysed by dCMP deaminase: GM415_08100.
  dUTP <=> UTP. UTP + Formate <=> dUTP + CO2 + H2O (R11635, EC 1.1.98.6). Catalysed by ribonucleoside-triphosphate reductase (formate): GM415_08735.
  CTP <=> dCTP. CTP + Formate <=> dCTP + CO2 + H2O (R11636, EC 1.1.98.6). Catalysed by ribonucleoside-triphosphate reductase (formate): GM415_08735.
  L-Lysine <=> (3S)-3,6-Diaminohexanoate (R00461, EC 5.4.3.2). Catalysed by lysine 2,3-aminomutase: ablA (GM415_01910).
  D-Lysine <=> 6-Amino-2-oxohexanoate. D-Lysine + 2-Oxo acid <=> 6-Amino-2-oxohexanoate + D-Amino acid (R02851, EC 2.6.1.21). Catalysed by D-alanine transaminase: GM415_09895.
  L-Serine <=> Dehydroalanine. L-Serine <=> Dehydroalanine + H2O (R00590, EC 4.3.1.17). Catalysed by L-serine dehydratase: GM415_15700.
  L-Serine <=> 5,10-Methylenetetrahydromethanopterin. L-Serine + 5,6,7,8-Tetrahydromethanopterin <=> 5,10-Methylenetetrahydromethanopterin + Glycine + H2O (R09099, EC 2.1.2.1). Catalysed by glycine hydroxymethyltransferase: GM415_08195.
  Chitobiose <=> N-Acetyl-D-glucosamine. Chitobiose + H2O <=> 2 N-Acetyl-D-glucosamine (R00022, EC 3.2.1.52). Catalysed by beta-N-acetylhexosaminidase: GM415_00900.
  Hydroxyproline <=> L-1-Pyrroline-3-hydroxy-5-carboxylate. Hydroxyproline + NAD+ <=> L-1-Pyrroline-3-hydroxy-5-carboxylate + NADH + H+ (R03291, EC 1.5.1.2). Catalysed by pyrroline-5-carboxylate reductase: proC.
  Hydroxyproline <=> L-1-Pyrroline-3-hydroxy-5-carboxylate. Hydroxyproline + NADP+ <=> L-1-Pyrroline-3-hydroxy-5-carboxylate + NADPH + H+ (R03293, EC 1.5.1.2). Catalysed by pyrroline-5-carboxylate reductase: proC.
  alpha-D-Ribose 1-phosphate <=> D-Ribose 5-phosphate (R01057, EC 5.4.2.2). Catalysed by phosphoglucomutase: GM415_01220; phosphomannomutase / phosphoglucomutase: GM415_06380.
  UMP <=> UTP. UTP + H2O <=> UMP + Diphosphate (R00662, EC 3.6.1.9, 3.6.1.-). Catalysed by nucleoside triphosphate diphosphatase: mazG; nucleoside triphosphate pyrophosphatase: GM415_13390.
  UMP <=> Uridine. UMP + H2O <=> Uridine + Orthophosphate (R00963, EC 3.1.3.5). Catalysed by 5'/3'-nucleotidase: surE.
  UMP <=> Uracil. UMP + Diphosphate <=> Uracil + 5-Phospho-alpha-D-ribose 1-diphosphate (R00966, EC 2.4.2.9). Catalysed by uracil phosphoribosyltransferase: upp (GM415_16740); pyrimidine operon attenuation protein / uracil phosphoribosyltransferase: pyrR (GM415_07770).
  Thiamin diphosphate <=> Thiamin triphosphate. Thiamin diphosphate + ADP <=> Thiamin triphosphate + AMP (R11319, EC 2.7.4.3). Catalysed by adenylate kinase: GM415_13945.
  Inositol 1-phosphate <=> myo-Inositol. Inositol 1-phosphate + H2O <=> myo-Inositol + Orthophosphate (R01185, EC 3.1.3.25). Catalysed by myo-inositol-1(or 4)-monophosphatase: GM415_14095.
  Triacylated phosphatidyl-myo-inositol monomannoside <=> Triacylated phosphatidyl-myo-inositol dimannoside. GDP-D-mannose + Triacylated phosphatidyl-myo-inositol monomannoside <=> GDP + Triacylated phosphatidyl-myo-inositol dimannoside (R12041, EC 2.4.1.346). Catalysed by phosphatidyl-myo-inositol dimannoside synthase: GM415_04905.
  Phosphatidyl-myo-inositol monomannoside <=> Phosphatidyl-myo-inositol dimannoside. GDP-D-mannose + Phosphatidyl-myo-inositol monomannoside <=> GDP + Phosphatidyl-myo-inositol dimannoside (R12040, EC 2.4.1.346). Catalysed by phosphatidyl-myo-inositol dimannoside synthase: GM415_04905.
  Menaquinone <=> Menaquinol. Menaquinone + H+ + NADH <=> Menaquinol + NAD+ (R02964, EC 1.6.5.2). Catalysed by NAD(P)H dehydrogenase (quinone): GM415_14785.
  2-Polyprenyl-6-methoxy-1,4-benzoquinone <=> 2-Polyprenyl-3-methyl-6-methoxy-1,4-benzoquinone. 2-Polyprenyl-6-methoxy-1,4-benzoquinone + S-Adenosyl-L-methionine <=> 2-Polyprenyl-3-methyl-6-methoxy-1,4-benzoquinone + S-Adenosyl-L-homocysteine (R08774). Catalysed by demethylmenaquinone methyltransferase / 2-methoxy-6-polyprenyl-1,4-benzoquinol methylase: GM415_07545.
  Links Ubiquinol and Ubiquinone. 2 Ubiquinol + Oxygen + 4 H+ <=> 2 Ubiquinone + 2 H2O + 4 H+ (R11325, EC 7.1.1.7). Catalysed by cytochrome bd ubiquinol oxidase subunit I: GM415_02805; cytochrome bd ubiquinol oxidase subunit II: cydB (GM415_02800).
  L-Aspartate 4-semialdehyde <=> L-Homocysteine. Hydrogen sulfide + L-Aspartate 4-semialdehyde + 2 Reduced ferredoxin + 2 H+ <=> L-Homocysteine + H2O + 2 Oxidized ferredoxin (R12505, EC 2.8.1.16). Catalysed by L-aspartate semialdehyde sulfurtransferase: GM415_05005; L-aspartate semialdehyde sulfurtransferase ferredoxin: GM415_14215.
  meso-2,6-Diaminoheptanedioate <=> UDP-N-acetylmuramoyl-L-alanyl-gamma-D-glutamyl-meso-2,6-diaminopimelate. ATP + UDP-N-acetylmuramoyl-L-alanyl-D-glutamate + meso-2,6-Diaminoheptanedioate <=> ADP + Orthophosphate + UDP-N-acetylmuramoyl-L-alanyl-gamma-D-glutamyl-meso-2,6-diaminopimelate (R02788, EC 6.3.2.13). Catalysed by UDP-N-acetylmuramoyl-L-alanyl-D-glutamate--2,6-diaminopimelate ligase: GM415_08255.
  UDP-N-acetylmuramoyl-L-alanyl-gamma-D-glutamyl-meso-2,6-diaminopimelate <=> UDP-N-acetylmuramoyl-L-alanyl-D-glutamyl-6-carboxy-L-lysyl-D-alanyl-D-alanine. ATP + UDP-N-acetylmuramoyl-L-alanyl-gamma-D-glutamyl-meso-2,6-diaminopimelate + D-Alanyl-D-alanine <=> ADP + Orthophosphate + UDP-N-acetylmuramoyl-L-alanyl-D-glutamyl-6-carboxy-L-lysyl-D-alanyl-D-alanine (R04617, EC 6.3.2.10). Catalysed by UDP-N-acetylmuramoyl-tripeptide--D-alanyl-D-alanine ligase: murF (GM415_08250).
  UDP-N-acetylmuramoyl-L-alanyl-D-glutamyl-6-carboxy-L-lysyl-D-alanyl-D-alanine <=> Undecaprenyl-diphospho-N-acetylmuramoyl-L-alanyl-D-glutamyl-meso-2,6-diaminopimeloyl-D-alanyl-D-alanine. UDP-N-acetylmuramoyl-L-alanyl-D-glutamyl-6-carboxy-L-lysyl-D-alanyl-D-alanine + di-trans,poly-cis-Undecaprenyl phosphate <=> UMP + Undecaprenyl-diphospho-N-acetylmuramoyl-L-alanyl-D-glutamyl-meso-2,6-diaminopimeloyl-D-alanyl-D-alanine (R05630, EC 2.7.8.13). Catalysed by phospho-N-acetylmuramoyl-pentapeptide-transferase: GM415_08245.

The pathway described above: Metabolic pathways - Pseudodesulfovibrio cashew
KEGG pathway psel01100
